The Consensus Genome-Scale Metabolic Model of Yeast (hongzhonglu/digital_cell_course): Terpenoid backbone biosynthesis
Organism: Saccharomyces cerevisiae S288C
9 reactions and 8 genes.

- acetoacetyl-CoA + acetyl-CoA + H2O → 3-hydroxy-3-methylglutaryl-CoA + CoA + H+ in the cytoplasm. hydroxymethylglutaryl CoA synthase (EC 2.3.3.10), encoded by ERG13. alternative MetaNetX ID MNXR100660 (PR #220)
- 3-hydroxy-3-methylglutaryl-CoA + 2 H+ + 2 NADPH → (R)-mevalonate + CoA + 2 NADP(+) in the cytoplasm. hydroxymethylglutaryl CoA reductase (EC 1.1.1.34), encoded by HMG2 or HMG1. alternative MetaNetX ID MNXR100659 (PR #220)
- (R)-mevalonate + ATP → (R)-5-phosphomevalonic acid + ADP + H+ in the cytoplasm. mevalonate kinase (atp) (EC 2.7.1.36), encoded by ERG12.
- (R)-5-phosphomevalonic acid + ATP → (R)-5-diphosphomevalonic acid + ADP in the cytoplasm. phosphomevalonate kinase (EC 2.7.4.2), encoded by ERG8.
- (R)-5-diphosphomevalonic acid + ATP → ADP + CO2 + isopentenyl diphosphate + phosphate in the cytoplasm. mevalonate pyrophoshate decarboxylase (EC 4.1.1.33), encoded by MVD1.
- isopentenyl diphosphate + prenyl diphosphate(3-) → diphosphate + geranyl diphosphate in the cytoplasm. dimethylallyltranstransferase (EC 2.5.1.1, 2.5.1.10), encoded by ERG20.
- geranyl diphosphate + isopentenyl diphosphate → farnesyl diphosphate + diphosphate in the cytoplasm. geranyltranstransferase (EC 2.5.1.1, 2.5.1.10), encoded by ERG20.
- isopentenyl diphosphate ⇌ prenyl diphosphate(3-) in the cytoplasm. isopentenyl-diphosphate D-isomerase (EC 5.3.3.2), encoded by IDI1.
- acetoacetyl-CoA + acetyl-CoA + H2O → 3-hydroxy-3-methylglutaryl-CoA + CoA + H+ in the mitochondrion. hydroxymethylglutaryl CoA synthase (EC 2.3.3.10), encoded by ERG13.